One subsystem of E_rectale_ATCC33656 (cumbof/muODE), a genome-scale metabolic model of an organism or community that the file does not name: 20 reactions and 6 genes.

1. Acetyl-CoA:formate C-acetyltransferase, EC 2.3.1.54
   Pyruvate + CoA -> Acetyl-CoA + Formate  (cytosol)
   Genes: NC_012781_1_409

2. Ethanol:NAD+ oxidoreductase, EC 1.1.1.1
   NAD + Ethanol <-> H+ + NADH + Acetaldehyde  (cytosol)
   Genes: NC_012781_1_1973 or NC_012781_1_86 or NC_012781_1_946

3. Glycerol:NAD+ oxidoreductase, EC 1.1.1.21
   NAD + Glycerol <-> H+ + NADH + D-Glyceraldehyde  (cytosol)
   Genes: NC_012781_1_1973 or NC_012781_1_2208 or NC_012781_1_3064 or NC_012781_1_86 or NC_012781_1_946

4. Retinol:NAD+ oxidoreductase, EC 1.1.1.1
   NAD + Retinol <-> H+ + NADH + Retinal  (cytosol)
   Genes: NC_012781_1_1973 or NC_012781_1_86 or NC_012781_1_946

5. (R)-Mevalonate:NAD+ oxidoreductase, EC 1.1.1.1
   NADH + Mevaldate -> NAD + Mevalonic acid  (cytosol)
   Genes: NC_012781_1_1973 or NC_012781_1_86 or NC_012781_1_946

6. Propane-1,3-diol:NAD+ 1-oxidoreductase, EC 1.1.1.1
   H+ + NADH + Propanal <-> NAD + Optal  (cytosol)
   Genes: NC_012781_1_1973 or NC_012781_1_86 or NC_012781_1_946

7. Phenylethylalcohol:NAD+ oxidoreductase, EC 1.1.1.1
   NAD + 2-phenylethanol <-> H+ + NADH + alpha-Tolualdehyde  (cytosol)
   Genes: NC_012781_1_1973 or NC_012781_1_86 or NC_012781_1_946

8. 4-Hydroxyphenylethanol:NAD+ oxidoreductase, EC 1.1.1.1
   NAD + Tyrosol <-> H+ + NADH + 4-Hydroxyphenylacetaldehyde  (cytosol)
   Genes: NC_012781_1_1973 or NC_012781_1_86 or NC_012781_1_946

9. rxn03282, EC 1.1.1.1
   NAD + 5beta-Cholestane-3alpha,7alpha,26-triol <-> H+ + NADH + 3alpha,7alpha-Dihydroxy-5beta-cholestan-26-al  (cytosol)
   Genes: NC_012781_1_1973 or NC_012781_1_86 or NC_012781_1_946

10. 3,4-Dihydroxyphenylethyleneglycol:NAD+ oxidoreductase, EC 1.1.1.1
   NAD + 3,4-Dihydroxyphenylethyleneglycol <-> H+ + NADH + 3,4-Dihydroxymandelaldehyde  (cytosol)
   Genes: NC_012781_1_1973 or NC_012781_1_86 or NC_012781_1_946

11. 3-Methylbutanol:NAD(P) oxidoreductase, EC 1.1.1.1
   NAD + Isoamyl alcohol <-> H+ + NADH + 3-Methylbutanal  (cytosol)
   Genes: NC_012781_1_1973 or NC_012781_1_86 or NC_012781_1_946

12. 1-hydroxymethylnaphthalene:NAD+ oxidoreductase, EC 1.1.1.1
   NAD + 1-Naphthalenemethanol <-> H+ + NADH + 1-Naphthaldehyde  (cytosol)
   Genes: NC_012781_1_1973 or NC_012781_1_86 or NC_012781_1_946

13. (2-naphthyl)methanol:NAD+ oxidoreductase, EC 1.1.1.1
   NAD + (2-Naphthyl)methanol <-> H+ + NADH + 2-Naphthaldehyde  (cytosol)
   Genes: NC_012781_1_1973 or NC_012781_1_86 or NC_012781_1_946

14. propanoyl-CoA:formate C-propanoyltransferase, EC 2.3.1.-, 2.3.1.54
   CoA + 2-Oxobutyrate -> Formate + Propionyl-CoA  (cytosol)
   Genes: NC_012781_1_409

15. Trichloroethanol:NAD+ oxidoreductase, EC 1.1.1.1
   H+ + NADH + Chloral hydrate -> H2O + NAD + Trichloroethanol  (cytosol)
   Genes: NC_012781_1_1973 or NC_012781_1_86 or NC_012781_1_946

16. alcophosphamide:NAD+ oxidoreductase, EC 1.1.1.1
   H+ + NADH + Aldophosphamide <-> NAD + Alcophosphamide  (cytosol)
   Genes: NC_012781_1_1973 or NC_012781_1_86 or NC_012781_1_946

17. 2-phenyl-1,3-propanediol monocarbamate:NAD+ oxidoreductase, EC 1.1.1.1
   NAD + 2-Phenyl-1,3-propanediol monocarbamate <-> H+ + NADH + 3-Carbamoyl-2-phenylpropionaldehyde  (cytosol)
   Genes: NC_012781_1_1973 or NC_012781_1_86 or NC_012781_1_946

18. 4-hydroxy-5-phenyltetrahydro-1,3-oxazin-2-one:NAD+ oxidoreductase, EC 1.1.1.1
   NAD + 4-Hydroxy-5-phenyltetrahydro-1,3-oxazin-2-one <-> H+ + NADH + 5-Phenyl-1,3-oxazinane-2,4-dione  (cytosol)
   Genes: NC_012781_1_1973 or NC_012781_1_86 or NC_012781_1_946

19. trans-3-Chloro-2-propene-1-ol:NAD+ oxidoreductase, EC 1.1.1.1
   NAD + trans-3-Chloro-2-propene-1-ol <-> H+ + NADH + 3-Chloroallyl aldehyde  (cytosol)
   Genes: NC_012781_1_1973 or NC_012781_1_86 or NC_012781_1_946

20. cis-3-Chloro-2-propene-1-ol:NAD+ oxidoreductase, EC 1.1.1.1
   NAD + cis-3-Chloro-2-propene-1-ol <-> H+ + NADH + cis-3-Chloroallyl aldehyde  (cytosol)
   Genes: NC_012781_1_1973 or NC_012781_1_86 or NC_012781_1_946

Subsystem: pyruvate fermentation to ethanol I